A KEGG organism pathway
Organism: Bacillus spizizenii TU-B-10 (Prokaryotes > Bacteria > Bacilli > Bacillus)
Projected from a reference pathway through KEGG orthologs, so not all of it need apply to this organism.

Reactions:
  3-Hydroxyanthranilate => Cinnavalininate. 2 3-Hydroxyanthranilate + 4 Oxygen <=> Cinnavalininate + 2 Superoxide + 2 Hydrogen peroxide + 2 H+ (R02670, EC 1.11.1.6). Catalysed by catalase: katA (GYO_1168), katX (GYO_4264), GYO_4310.
  Indole-3-acetaldehyde => Indole-3-acetate. Indole-3-acetaldehyde + NAD+ + H2O <=> Indole-3-acetate + NADH + H+ (R02678, EC 1.2.1.3). Catalysed by aldehyde dehydrogenase (NAD+): GYO_2333, GYO_4287, GYO_4393.
  L-Tryptophan => Indolepyruvate. L-Tryptophan + H2O + Oxygen <=> Indolepyruvate + Ammonia + Hydrogen peroxide (R00677, EC 1.4.3.2). Catalysed by L-amino-acid oxidase: GYO_2300.
  2-Oxoadipate => Glutaryl-CoA. 2-Oxoadipate + CoA + NAD+ <=> Glutaryl-CoA + CO2 + NADH + H+ (R01933, EC 1.2.1.-). Catalysed by dihydrolipoyl dehydrogenase: GYO_1078, GYO_1800, GYO_2651; 2-oxoglutarate dehydrogenase E2 component (dihydrolipoamide succinyltransferase): sucB (GYO_2338).
  Acetoacetyl-CoA => Acetyl-CoA. 2 Acetyl-CoA <=> CoA + Acetoacetyl-CoA (R00238, EC 2.3.1.9). Catalysed by acetyl-CoA C-acetyltransferase: GYO_1337, mmgA (GYO_2662).
  5-Hydroxyindoleacetaldehyde => 5-Hydroxyindoleacetate. 5-Hydroxyindoleacetaldehyde + NAD+ + H2O <=> 5-Hydroxyindoleacetate + H+ + NADH (R04903, EC 1.2.1.3). Catalysed by aldehyde dehydrogenase (NAD+): GYO_2333, GYO_4287, GYO_4393.
  Melatonin => 6-Hydroxymelatonin. Melatonin + [Reduced NADPH---hemoprotein reductase] + Oxygen <=> 6-Hydroxymelatonin + [Oxidized NADPH---hemoprotein reductase] + H2O (R03629, EC 1.14.14.1). Catalysed by cytochrome P450 / NADPH-cytochrome P450 reductase: GYO_0986, GYO_2953.

Name of this pathway: Tryptophan metabolism - Bacillus spizizenii TU-B-10
KEGG pathway bst00380
Class: Metabolism > Amino acid metabolism
